Tryptophan metabolism in an organism or community that the file does not name
Subsystem of panAtopobium_vaginae (korem-lab/pymgpipe), a genome-scale metabolic model of an organism or community that the file does not name. It holds 8 reactions.

1. anthranilate synthase (ANS), EC 4.1.3.27
   chorismate + L-glutamine -> anthranilate + L-glutamate + H+ + Pyruvate  (cytosol)

2. anthranilate phosphoribosyltransferase (ANPRT), EC 2.4.2.18
   anthranilate + 5-Phospho-alpha-D-ribose 1-diphosphate -> Diphosphate + N-(5-Phospho-D-ribosyl)anthranilate  (cytosol)

3. phosphoribosylanthranilate isomerase (PRAI), EC 5.3.1.24
   N-(5-Phospho-D-ribosyl)anthranilate <-> 1-(2-Carboxyphenylamino)-1-deoxy-D-ribulose 5-phosphate  (cytosol)

4. indole-3-glycerol-phosphate synthase (IGPS), EC 4.1.1.48
   1-(2-Carboxyphenylamino)-1-deoxy-D-ribulose 5-phosphate + H+ -> C-(3-Indolyl)-glycerol 3-phosphate + CO2 + H2O  (cytosol)

5. tryptophan synthase (indoleglycerol phosphate) (TRPS1), EC 4.2.1.20
   C-(3-Indolyl)-glycerol 3-phosphate + L-serine -> Glyceraldehyde 3-phosphate + H2O + L-tryptophan  (cytosol)

6. (1S,2R)-1-C-(indol-3-yl)glycerol 3-phosphate (TRPS3r)
   C-(3-Indolyl)-glycerol 3-phosphate <-> Glyceraldehyde 3-phosphate + Indole  (cytosol)

7. tryptophan synthase (indole) (TRPS2), EC 4.2.1.122, 4.2.1.20
   Indole + L-serine -> H2O + L-tryptophan  (cytosol)

8. anthranilate synthase 2 (ANS2), EC 4.1.3.27
   chorismate + Ammonium -> anthranilate + H2O + H+ + Pyruvate  (cytosol)